One subsystem of AGORA2 Streptococcus pneumoniae GA41277, a genome-scale metabolic model of Streptococcus pneumoniae GA41277, version 2.01: 15 reactions and 17 genes.

- Acetaldehyde + Coenzyme A + Nicotinamide adenine dinucleotide ⇌ Acetyl-CoA + proton + Nicotinamide adenine dinucleotide - reduced in the cytosol. acetaldehyde dehydrogenase (acetylating) (EC 1.2.1.10), no gene assigned.
- Acetyl-CoA + Carboxybiotin-carboxyl-carrier protein → Holocarboxylase (biotin covalent bound to Lys residue of apoC) + Malonyl-CoA in the cytosol. Acetyl-CoA:carbon-dioxide ligase (ADP-forming) (EC 6.4.1.2), encoded by SPAR67_RS05905 and SPAR67_RS05910.
- Acetyl-CoA + hydrogenphosphate ⇌ Acetyl phosphate + Coenzyme A in the cytosol. phosphotransacetylase (EC 2.3.1.8), encoded by SPAR67_RS08920.
- Acetate + ATP ⇌ Acetyl phosphate + ADP in the cytosol. acetate kinase (EC 2.7.2.1), encoded by SPAR67_RS13675.
- D-Glyceraldehyde + proton + Nicotinamide adenine dinucleotide - reduced ⇌ Glycerol + Nicotinamide adenine dinucleotide in the cytosol. alcohol dehydrogenase (glycerol) (EC 1.1.1.1), encoded by SPAR67_RS12600 or SPAR67_RS05310.
- Water + (S)-lactaldehyde + Nicotinamide adenine dinucleotide → 2 proton + L-lactate + Nicotinamide adenine dinucleotide - reduced in the cytosol. Lactaldehyde Dehydrogenase (EC 1.2.1.22), encoded by SPAR67_RS14340.
- 2 Ferricytochrome c + L-lactate → 2 Ferrocytochrome C + 2 proton + Pyruvate in the cytosol. L-Lactate dehydrogenase, irreversible, encoded by SPAR67_RS09380.
- Coenzyme A + Pyruvate → Acetyl-CoA + Formate in the cytosol. pyruvate formate lyase (EC 2.3.1.54), encoded by (SPAR67_RS06055 or SPAR67_RS05150) or (SPAR67_RS13255 or SPAR67_RS05120).
- proton + O2 + hydrogenphosphate + Pyruvate → Acetyl phosphate + Carbon dioxide + Hydrogen peroxide in the cytosol. pyruvate oxidase (EC 1.2.3.3), encoded by SPAR67_RS07125.
- L-lactate + Ubiquinone-8 → Pyruvate + Ubiquinol-8 in the cytosol. L-Lactate dehydrogenase (ubiquinone) (EC 1.1.2.3), encoded by SPAR67_RS09380.
- L-lactate + Menaquinone 8 → Menaquinol 8 + Pyruvate in the cytosol. L-Lactate dehydrogenase (menaquinone) (EC 1.1.2.3), encoded by SPAR67_RS09380.
- proton + Oxaloacetate + hydrogenphosphate ⇌ Carbon dioxide + Water + Phosphoenolpyruvate in the cytosol. phosphoenolpyruvate carboxylase, reversible (EC 4.1.1.31), encoded by SPAR67_RS08770.
- glycerone + Phosphoenolpyruvate → Dihydroxyacetone phosphate + Pyruvate in the cytosol. Dihydroxyacetone phosphotransferase (EC 2.7.1.121), encoded by SPAR67_RS09190 or SPAR67_RS09190.
- Water + (R)-S-lactoylglutathionate(1-) → Reduced glutathione + proton + D-lactate in the cytosol. Hydroxyacylglutathione Hydrolase (EC 3.1.2.6), encoded by SPAR67_RS11510.
- Reduced glutathione + methylglyoxal → (R)-S-lactoylglutathionate(1-) in the cytosol. Lactoylglutathione Lyase (EC 4.4.1.5), encoded by SPAR67_RS08260.

Genes: SPAR67_RS05905, SPAR67_RS05910, SPAR67_RS13675, SPAR67_RS12600, SPAR67_RS05310, SPAR67_RS09190, SPAR67_RS11510, SPAR67_RS14340, SPAR67_RS08260, SPAR67_RS09380, SPAR67_RS06055, SPAR67_RS05150, SPAR67_RS13255, SPAR67_RS05120, SPAR67_RS08770, SPAR67_RS08920, SPAR67_RS07125

Subsystem: Pyruvate metabolism